Cardiolipin Biosynthesis CL(a-13:0/18:2(9Z,11Z)/a-25:0/i-12:0)[rac] (SMP0406546)

Organism: Mus musculus
Category: Metabolite Pathway / Metabolic

Description:
Cardiolipin (CL) is an important component of the inner mitochondrial membrane where it constitutes about 20% of the total lipid composition. It is essential for the optimal function of numerous enzymes that are involved in mitochondrial energy metabolism (Wikipedia). Cardiolipin biosynthesis occurs mainly in the mitochondria, but there also exists an alternative synthesis route for CDP-diacylglycerol that takes place in the endoplasmic reticulum. This second route may supplement this pathway. All membrane-localized enzymes are coloured dark green in the image. First, dihydroxyacetone phosphate (or glycerone phosphate) from glycolysis is used by the cytosolic enzyme glycerol-3-phosphate dehydrogenase [NAD(+)] to synthesize sn-glycerol 3-phosphate. Second, the mitochondrial outer membrane enzyme glycerol-3-phosphate acyltransferase esterifies an acyl-group to the sn-1 position of sn-glycerol 3-phosphate to form 1-acyl-sn-glycerol 3-phosphate (lysophosphatidic acid or LPA). Third, the enzyme 1-acyl-sn-glycerol-3-phosphate acyltransferase converts LPA into phosphatidic acid (PA or 1,2-diacyl-sn-glycerol 3-phosphate) by esterifying an acyl-group to the sn-2 position of the glycerol backbone. PA is then transferred to the inner mitochondrial membrane to continue cardiolipin synthesis. Fourth, magnesium-dependent phosphatidate cytidylyltransferase catalyzes the conversion of PA into CDP-diacylglycerol. Fifth, CDP-diacylglycerol--glycerol-3-phosphate 3-phosphatidyltransferase synthesizes phosphatidylglycerophosphate (PGP). Sixth, phosphatidylglycerophosphatase and protein-tyrosine phosphatase dephosphorylates PGP to form phosphatidylglycerol (PG). Last, cardiolipin synthase catalyzes the synthesis of cardiolipin by transferring a phosphatidyl group from a second CDP-diacylglycerol to PG. It requires a divalent metal cation cofactor.

Reactions among these elements:
1. Dihydroxyacetone phosphate + NADH => Glycerol 3-phosphate + NAD; catalyst: Glycerol-3-phosphate dehydrogenase [NAD(+)], cytoplasmic (Gpd1)
2. Anteisotridecanoyl-CoA + Glycerol 3-phosphate => Coenzyme A + LysoPA(a-13:0/0:0); catalyst: Glycerol-3-phosphate acyltransferase
3. LysoPA(a-13:0/0:0) + (9Z,11Z)-Octadecadienoyl-CoA => PA(a-13:0/18:2(9Z,11Z)) + Coenzyme A; catalyst: 1-Acyl-sn-glycerol-3-phosphate acyltransferase epsilon
4. Cytidine triphosphate + PA(a-13:0/18:2(9Z,11Z)) => Pyrophosphate + CDP-DG(a-13:0/18:2(9Z,11Z)); catalyst: Phosphatidate cytidylyltransferase 2
5. CDP-DG(a-13:0/18:2(9Z,11Z)) + Glycerol 3-phosphate => PGP(a-13:0/18:2(9Z,11Z)) + Cytidine monophosphate; catalyst: CDP-diacylglycerol--glycerol-3-phosphate 3-phosphatidyltransferase, mitochondrial

Proteins:
Glycerol-3-phosphate dehydrogenase [NAD(+)], cytoplasmic (Gpd1, P13707); Glycerol-3-phosphate dehydrogenase [NAD(+)], cytoplasmic (Gpd1, Q5DTS5); 1-Acyl-sn-glycerol-3-phosphate acyltransferase epsilon (Agpat5, Q9D1E8); 1-acyl-sn-glycerol-3-phosphate acyltransferase epsilon (Agpat5, Q8CGN6); Phosphatidate cytidylyltransferase 2 (Cds2, Q99L43); Phosphatidate cytidylyltransferase 2 (Cds2, Q6NSU1); CDP-diacylglycerol--glycerol-3-phosphate 3-phosphatidyltransferase, mitochondrial (Pgs1, Q8BHF7); CDP-diacylglycerol--glycerol-3-phosphate 3-phosphatidyltransferase, mitochondrial (Pgs1, Q8R4R7); Phosphatidylglycerophosphatase and protein-tyrosine phosphatase 1 (Ptpmt1, Q66GT5); Phosphatidylglycerophosphatase and protein-tyrosine phosphatase 1 (Ptpmt1, Q9D622); Glycerol-3-phosphate acyltransferase; Cardiolipin synthase

Genes in the diagram:
Gpam, Crls1

Metabolites:
(9Z,11Z)-Octadecadienoyl-CoA; Anteisotridecanoyl-CoA; CDP-DG(a-13:0/18:2(9Z,11Z)); CDP-DG(a-25:0/i-12:0); Coenzyme A; Cytidine monophosphate; Cytidine triphosphate; Dihydroxyacetone phosphate; Glycerol 3-phosphate; Hydrogen Ion; LysoPA(a-13:0/0:0); NAD; NADH; PA(a-13:0/18:2(9Z,11Z)); PG(16:0/16:0); PGP(a-13:0/18:2(9Z,11Z)); Phosphate; Pyrophosphate; Water

References:
PMID 3027100, PMID 3755721, PMID 3015943, PMID 1721057, PMID 16682971, PMID 16141072